AGORA2 Escherichia coli AA86: Glycolysis/gluconeogenesis
Organism: Escherichia coli AA86
38 reactions and 71 genes.

1. 6-phospho-beta-glucosidase, EC 3.2.1.86
   H2O + Salicin 6-phosphate → 2-(Hydroxymethyl)phenol + D-Glucose 6-phosphate  (cytosol)
   Genes: ECAA86_RS07815 or ECAA86_RS03565 or WP_000078748.1 or WP_000643250.1 or WP_001339296.1
   MetaNetX MNXR68225

2. alpha-D-Glucose 6-phosphate ketol-isomerase, EC 5.3.1.9
   D-Glucose 6-phosphate ⇌ beta-D-glucose 6-phosphate  (cytosol)
   Genes: ECAA86_RS01980 or WP_000789990.1
   MetaNetX MNXR69084

3. beta-D-Glucose 6-phosphate ketol-isomerase, EC 5.3.1.9
   beta-D-glucose 6-phosphate ⇌ D-Fructose 6-phosphate  (cytosol)
   Genes: WP_000789990.1 or ECAA86_RS01980
   MetaNetX MNXR82946

4. Phosphofructokinase, EC 2.7.1.11
   ATP + D-Fructose 6-phosphate → ADP + D-Fructose 1,6-bisphosphate + H+  (cytosol)
   Genes: 1004153.3.1877_23.peg or 1004153.3.4252_22.peg
   MetaNetX MNXR102507

5. Fructose-Bisphosphate Aldolase, EC 4.1.2.13
   D-Fructose 1,6-bisphosphate ⇌ Dihydroxyacetone phosphate + Glyceraldehyde 3-phosphate  (cytosol)
   Genes: 1004153.3.2287_4.peg or 1004153.3.3112_5.peg or 1004153.3.3721_5.peg
   Rhea 14732; KEGG R01068; MetaNetX MNXR99459

6. Triose-Phosphate Isomerase, EC 5.3.1.1
   Dihydroxyacetone phosphate ⇌ Glyceraldehyde 3-phosphate  (cytosol)
   Genes: 1004153.3.4255_45.peg
   KEGG R01015; MetaNetX MNXR104918

7. Glyceraldehyde-3-Phosphate Dehydrogenase, EC 1.2.1.12, 1.2.1.59
   Glyceraldehyde 3-phosphate + NAD+ + phosphate ⇌ 3-Phospho-D-glyceroyl phosphate + H+ + NADH  (cytosol)
   Genes: 1004153.3.1569_11.peg
   Rhea 10303; KEGG R01061; MetaNetX MNXR100040

8. Acylphosphatase, EC 3.6.1.7
   3-Phospho-D-glyceroyl phosphate + H2O → 3-Phospho-D-glycerate + H+ + phosphate  (cytosol)
   Genes: ECAA86_RS16790
   KEGG R01515; MetaNetX MNXR95410

9. Phosphoglycerate Kinase, EC 2.7.2.3
   3-Phospho-D-glycerate + ATP ⇌ 3-Phospho-D-glyceroyl phosphate + ADP  (cytosol)
   Genes: 1004153.3.3113_30.peg
   Rhea 14804; KEGG R01512; MetaNetX MNXR102538

10. Diphosphoglyceromutase, EC 5.4.2.4
   3-Phospho-D-glyceroyl phosphate ⇌ 2,3-bisphosphonato-D-glycerate(5-) + H+  (cytosol)
   Genes: ECAA86_RS11645
   MetaNetX MNXR97765

11. Phosphoglycerate Mutase, EC 5.4.2.1, 5.4.2.11, 5.4.2.12
   D-Glycerate 2-phosphate ⇌ 3-Phospho-D-glycerate  (cytosol)
   Genes: 1004153.3.116_33.peg or 1004153.3.794_33.peg
   Rhea 15904; KEGG R01518; MetaNetX MNXR102547

12. Fructose-Bisphosphatase, EC 3.1.3.11
   D-Fructose 1,6-bisphosphate + H2O → D-Fructose 6-phosphate + phosphate  (cytosol)
   Genes: 1004153.3.3122_10.peg or 1004153.3.4261_10.peg or 1004153.3.4609_8.peg
   MetaNetX MNXR99465

13. Glucose-6-Phosphate Isomerase, EC 5.3.1.9
   D-Glucose 6-phosphate ⇌ D-Fructose 6-phosphate  (cytosol)
   Genes: 1004153.3.4363_27.peg
   MetaNetX MNXR102535

14. phosphoglucomutase, EC 5.4.2.2
   beta D-Glucose 1-phosphate ⇌ beta-D-glucose 6-phosphate  (cytosol)
   Genes: (ECAA86_RS14820 or WP_000775770.1) or (WP_000775770.1 or ECAA86_RS14820)
   MetaNetX MNXR6562

15. Phosphoglucomutase, EC 5.4.2.2, 5.4.2.5, 5.4.2.8
   D-Glucose 1-phosphate ⇌ D-Glucose 6-phosphate  (cytosol)
   Genes: (ECAA86_RS18200 or WP_001295873.1) or (WP_000775770.1 or ECAA86_RS14820)
   KEGG R08639; MetaNetX MNXR102548

16. Salicin 6 phosphate glucohydrolase, EC 3.2.1.86
   H2O + Salicin 6-phosphate → 2-(Hydroxymethyl)phenol + beta-D-glucose 6-phosphate  (cytosol)
   Genes: (WP_001339296.1 or ECAA86_RS07815 or WP_000643250.1 or WP_000078748.1 or ECAA86_RS03565) or (WP_001339296.1 or ECAA86_RS07815 or WP_000643250.1 or ECAA86_RS03565 or WP_000078748.1)
   MetaNetX MNXR54928

17. Arbutin 6-phosphate glucohydrolase, EC 3.2.1.86
   Arbutin 6-phosphate + H2O → D-Glucose 6-phosphate + Hydroquinone  (cytosol)
   Genes: ECAA86_RS07815 or WP_000643250.1 or WP_000078748.1 or ECAA86_RS03565 or WP_001339296.1
   MetaNetX MNXR80352

18. Arbutin 6-phosphate glucohydrolase, EC 3.2.1.86
   Arbutin 6-phosphate + H2O → beta-D-glucose 6-phosphate + Hydroquinone  (cytosol)
   Genes: (WP_001339296.1 or ECAA86_RS03565 or WP_000078748.1 or WP_000643250.1 or ECAA86_RS07815) or (WP_001339296.1 or WP_000643250.1 or WP_000078748.1 or ECAA86_RS03565 or ECAA86_RS07815)
   MetaNetX MNXR79708

19. alpha-D-Hexose 1-phosphate 1,6-phosphomutase
   alpha-D-Hexose 1-phosphate ⇌ alpha-D-Hexose 6-phosphate  (cytosol)
   Genes: ECAA86_RS14820 or WP_000775770.1

20. alcohol dehydrogenase (ethanol), EC 1.1.1.1, 1.1.1.71
   Ethanol + NAD+ ⇌ Acetaldehyde + H+ + NADH  (cytosol)
   Genes: (WP_001058802.1 or WP_000234742.1 or WP_001385631.1 or ECAA86_RS19680 or ECAA86_RS15160 or ECAA86_RS18260 or ECAA86_RS14425 or WP_001288714.1 or ECAA86_RS00745 or ECAA86_RS04400 or WP_000737374.1) or (ECAA86_RS04400 or ECAA86_RS00745 or WP_000737374.1 or WP_001385631.1 or ECAA86_RS18260 or ECAA86_RS15160 or ECAA86_RS19680 or WP_001058802.1 or WP_000234742.1 or WP_001288714.1 or ECAA86_RS14425)
   Rhea 25293; KEGG R00754; MetaNetX MNXR95725

21. Aldehyde Dehydrogenase (Acetaldehyde, NAD), EC 1.2.1.3, 1.2.1.5
   Acetaldehyde + H2O + NAD+ → Acetate + 2 H+ + NADH  (cytosol)
   Genes: WP_000153502.1 or WP_000115933.1 or WP_001075696.1 or WP_001385539.1
   Rhea 25297; KEGG R00710; MetaNetX MNXR95749

22. Acetyl Coenzyme A Synthetase, EC 6.2.1.1
   Acetate + ATP + CoA → Acetyl-CoA + AMP + Diphosphate  (cytosol)
   Genes: WP_000078193.1 or ECAA86_RS01710
   Rhea 23179; KEGG R00235; MetaNetX MNXR95413

23. pyruvate dehydrogenase (dihydrolipoamide) reversible, EC 2.3.1.12
   S-Acetyldihydrolipoamide + CoA ⇌ Acetyl-CoA + dihydrolipoamide  (cytosol)
   Genes: ECAA86_RS20525
   MetaNetX MNXR55828

24. pyruvate dehydrogenase (dihydrolipoamide dehydrogenase), EC 1.8.1.4
   dihydrolipoamide + NAD+ → H+ + lipoamide + NADH  (cytosol)
   Genes: ECAA86_RS20520 or ECAA86_RS01805 or ECAA86_RS20520 or ECAA86_RS19795
   MetaNetX MNXR55548

25. aldehyde dehydrogenase D glyceraldehyde NAD
   D-Glyceraldehyde + H2O + NAD+ → D-glycerate + 2 H+ + NADH  (cytosol)
   Genes: WP_001385539.1 or WP_001075696.1 or WP_000115933.1 or WP_000153502.1

26. 6-phospho-beta-glucosidase, EC 3.2.1.86
   6-Phospho-beta-D-glucosyl-(1,4)-D-glucose + H2O → D-Glucose 6-phosphate + D-glucose  (cytosol)
   Genes: (WP_001339296.1 or WP_000643250.1 or WP_000078748.1 or ECAA86_RS03565 or ECAA86_RS07815) or (WP_001339296.1 or ECAA86_RS07815 or WP_000643250.1 or WP_000078748.1 or ECAA86_RS03565)
   MetaNetX MNXR93692

27. aldose 1-epimerase (glucose), reversible, EC 5.1.3.3
   beta D-glucose ⇌ D-glucose  (cytosol)
   Genes: (WP_001167545.1 or ECAA86_RS17940) or ECAA86_RS17925
   MetaNetX MNXR93728

28. Hexokinase (D-Glucose:ATP), EC 2.7.1.1, 2.7.1.2
   ATP + D-glucose → ADP + D-Glucose 6-phosphate + H+  (cytosol)
   Genes: ECAA86_RS10150 or WP_000170355.1
   Rhea 17828; KEGG R00299; MetaNetX MNXR100612

29. Enolase, EC 4.2.1.11
   D-Glycerate 2-phosphate ⇌ H2O + Phosphoenolpyruvate  (cytosol)
   Genes: 1004153.3.2956_3.peg
   Rhea 10167; KEGG R00658; MetaNetX MNXR97932

30. Pyruvate Kinase, EC 2.7.1.40
   ADP + H+ + Phosphoenolpyruvate → ATP + Pyruvate  (cytosol)
   Genes: 1004153.3.1831_36.peg or 1004153.3.2013_36.peg
   Rhea 18160; KEGG R00200; MetaNetX MNXR103371

31. L-Lactate Dehydrogenase, EC 1.1.1.27
   L-lactate + NAD+ ⇌ H+ + NADH + Pyruvate  (cytosol)
   Genes: ECAA86_RS04310 or ECAA86_RS04310
   Rhea 23447; KEGG R00703; MetaNetX MNXR101040

32. phosphoenolpyruvate synthase, EC 2.7.9.2
   ATP + H2O + Pyruvate → AMP + 2 H+ + Phosphoenolpyruvate + phosphate  (cytosol)
   Genes: WP_000069375.1 or ECAA86_RS13330
   MetaNetX MNXR4414

33. fructose-1-phosphate kinase, EC 2.7.1.56
   ATP + D-Fructose 1-phosphate → ADP + D-Fructose 1,6-bisphosphate + H+  (cytosol)
   Genes: (unknown gene and (WP_000091263.1 or ECAA86_RS0123215)) or (WP_000053425.1 or ECAA86_RS17935)
   MetaNetX MNXR2301

34. Glucose-1-phosphatase, irreversible
   D-Glucose 1-phosphate + H2O → D-glucose + phosphate  (cytosol)
   Genes: ECAA86_RS16480 or WP_001296610.1

35. glucose-1-phosphate adenylyltransferase, EC 2.7.7.27
   ATP + D-Glucose 1-phosphate + H+ → ADP alpha-D-glucoside(2-) + Diphosphate  (cytosol)
   Genes: (ECAA86_RS0123995 or WP_000253971.1) and unknown gene
   MetaNetX MNXR33815

36. ATPD-glucose 6-phosphotransferase, EC 2.7.1.1
   ATP + beta D-glucose → ADP + beta-D-glucose 6-phosphate + H+  (cytosol)
   Genes: ECAA86_RS10150 or WP_000170355.1
   MetaNetX MNXR5673

37. 3-Phospho-D-erythronate hydro-lyase
   3-Phospho-D-erythronate ⇌ H2O + Phosphoenol-4-deoxy-3-tetrulosonate  (cytosol)
   Genes: WP_001255588.1 or ECAA86_RS0123270

38. Phosphofructokinase, EC 2.7.1.11
   ATP + D-Tagatose 6-phosphate → ADP + H+ + D-Tagatose 1,6-biphosphate  (cytosol)
   Genes: (unknown gene and (ECAA86_RS0123215 or WP_000091263.1)) or ECAA86_RS02550 or WP_001260308.1 or (ECAA86_RS17935 or WP_000053425.1)
   MetaNetX MNXR4173

Genes: ECAA86_RS07815, ECAA86_RS03565, WP_000078748.1, WP_000643250.1, WP_001339296.1, WP_000078193.1, ECAA86_RS01710, ECAA86_RS16790, ECAA86_RS14820, WP_000775770.1, WP_001058802.1, WP_000234742.1, WP_001385631.1, ECAA86_RS19680, ECAA86_RS15160, ECAA86_RS18260, ECAA86_RS14425, WP_001288714.1, ECAA86_RS00745, ECAA86_RS04400, WP_000737374.1, WP_000153502.1, WP_000115933.1, WP_001075696.1, WP_001385539.1, ECAA86_RS11645, 1004153.3.2956_3.peg, 1004153.3.2287_4.peg, 1004153.3.3112_5.peg, 1004153.3.3721_5.peg, 1004153.3.3122_10.peg, 1004153.3.4261_10.peg, 1004153.3.4609_8.peg, WP_000091263.1, ECAA86_RS0123215, WP_000053425.1, ECAA86_RS17935, ECAA86_RS16480, WP_001296610.1, ECAA86_RS01980, WP_000789990.1, WP_001167545.1, ECAA86_RS17940, ECAA86_RS17925, 1004153.3.1569_11.peg, ECAA86_RS0123995, WP_000253971.1, ECAA86_RS10150, WP_000170355.1, ECAA86_RS04310, ECAA86_RS20525, ECAA86_RS20520, ECAA86_RS01805, ECAA86_RS19795, WP_001255588.1, ECAA86_RS0123270, 1004153.3.1877_23.peg, 1004153.3.4252_22.peg, ECAA86_RS02550, WP_001260308.1, 1004153.3.4363_27.peg, 1004153.3.3113_30.peg, 1004153.3.116_33.peg, 1004153.3.794_33.peg, ECAA86_RS18200, WP_001295873.1, WP_000069375.1, ECAA86_RS13330, 1004153.3.1831_36.peg, 1004153.3.2013_36.peg, 1004153.3.4255_45.peg